Membrane Lipid Metabolism in an organism or community that the file does not name
Subsystem of iUMNK88_1353 (pascalaldo/bigg_models_data), a genome-scale metabolic model of an organism or community that the file does not name. It holds 52 reactions and 15 genes.

- FAD + Butanoyl-CoA <=> Crotonoyl-CoA + FADH2 in the cytosol. acyl-CoA dehydrogenase (butanoyl-CoA) (EC 1.3.3.6, 1.3.8.1, 1.3.8.7), encoded by UMNK88_254.
- (S)-3-Hydroxybutanoyl-CoA <=> H2O + Crotonoyl-CoA in the cytosol. 3-hydroxyacyl-CoA dehydratase (3-hydroxybutanoyl-CoA) (EC 4.2.1.150, 4.2.1.17, 4.2.1.55), encoded by UMNK88_4674 or UMNK88_2893.
- FAD + Hexanoyl-CoA (n-C6:0CoA) <=> trans-Hex-2-enoyl-CoA + FADH2 in the cytosol. acyl-CoA dehydrogenase (hexanoyl-CoA) (EC 1.3.99.3), encoded by UMNK88_254.
- (S)-3-Hydroxyhexanoyl-CoA <=> H2O + trans-Hex-2-enoyl-CoA in the cytosol. 3-hydroxyacyl-CoA dehydratase (3-hydroxyhexanoyl-CoA) (EC 4.2.1.17, 4.2.1.74), encoded by UMNK88_4674 or UMNK88_2893.
- FAD + Octanoyl-CoA (n-C8:0CoA) <=> trans-Oct-2-enoyl-CoA + FADH2 in the cytosol. acyl-CoA dehydrogenase (octanoyl-CoA) (EC 1.3.3.6, 1.3.8.7, 1.3.8.8), encoded by UMNK88_254.
- (S)-3-Hydroxyoctanoyl-CoA <=> trans-Oct-2-enoyl-CoA + H2O in the cytosol. 3-hydroxyacyl-CoA dehydratase (3-hydroxyoctanoyl-CoA) (EC 4.2.1.17, 4.2.1.74), encoded by UMNK88_4674 or UMNK88_2893.
- Decanoyl-CoA (n-C10:0CoA) + FAD <=> FADH2 + trans-Dec-2-enoyl-CoA in the cytosol. acyl-CoA dehydrogenase (decanoyl-CoA) (EC 1.3.99.3), encoded by UMNK88_254.
- (S)-3-Hydroxydecanoyl-CoA <=> H2O + trans-Dec-2-enoyl-CoA in the cytosol. 3-hydroxyacyl-CoA dehydratase (3-hydroxydecanoyl-CoA) (EC 4.2.1.17, 4.2.1.74), encoded by UMNK88_4674 or UMNK88_2893.
- FAD + Dodecanoyl-CoA (n-C12:0CoA) <=> FADH2 + trans-Dodec-2-enoyl-CoA in the cytosol. acyl-CoA dehydrogenase (dodecanoyl-CoA) (EC 1.3.3.6, 1.3.8.7, 1.3.8.8), encoded by UMNK88_254.
- (S)-3-Hydroxydodecanoyl-CoA <=> H2O + trans-Dodec-2-enoyl-CoA in the cytosol. 3-hydroxyacyl-CoA dehydratase (3-hydroxydodecanoyl-CoA) (EC 4.2.1.17, 4.2.1.74), encoded by UMNK88_4674 or UMNK88_2893.
- FAD + Tetradecanoyl-CoA (n-C14:0CoA) <=> FADH2 + trans-Tetradec-2-enoyl-CoA in the cytosol. acyl-CoA dehydrogenase (tetradecanoyl-CoA) (EC 1.3.3.6, 1.3.8.7, 1.3.8.8), encoded by UMNK88_254.
- Tetradecenoyl-CoA (n-C14:1CoA) <=> trans-Tetradec-2-enoyl-CoA in the cytosol. 3-cis-2-trans-enoyl-CoA isomerase (EC 5.3.3.8), encoded by UMNK88_4674.
- (S)-3-Hydroxytetradecanoyl-CoA <=> H2O + trans-Tetradec-2-enoyl-CoA in the cytosol. 3-hydroxyacyl-CoA dehydratase (3-hydroxytetradecanoyl-CoA) (EC 4.2.1.17, 4.2.1.74), encoded by UMNK88_4674 or UMNK88_2893.
- FAD + Stearoyl-CoA (n-C18:0CoA) <=> trans-Octadec-2-enoyl-CoA + FADH2 in the cytosol. acyl-CoA dehydrogenase (octadecanoyl-CoA), encoded by UMNK88_254.
- Octadecenoyl-CoA (n-C18:1CoA) <=> trans-Octadec-2-enoyl-CoA in the cytosol. 3-cis-2-trans-enoyl-CoA isomerase (EC 5.3.3.8), encoded by UMNK88_4674.
- (S)-3-Hydroxyoctadecanoyl-CoA <=> H2O + trans-Octadec-2-enoyl-CoA in the cytosol. 3-hydroxyacyl-CoA dehydratase (3-hydroxyoctadecanoyl-CoA) (EC 4.2.1.134, 4.2.1.17), encoded by UMNK88_4674 or UMNK88_2893.
- Hexadecenoyl-CoA (n-C16:1CoA) <=> trans-Hexadec-2-enoyl-CoA in the cytosol. 3-cis-2-trans-enoyl-CoA isomerase (EC 5.3.3.8), encoded by UMNK88_4674.
- Palmitoyl-CoA (n-C16:0CoA) + FAD <=> FADH2 + trans-Hexadec-2-enoyl-CoA in the cytosol. acyl-CoA dehydrogenase (hexadecanoyl-CoA) (EC 1.3.3.6, 1.3.8.7, 1.3.8.8), encoded by UMNK88_254.
- (S)-3-Hydroxyhexadecanoyl-CoA <=> trans-Hexadec-2-enoyl-CoA + H2O in the cytosol. 3-hydroxyacyl-CoA dehydratase (3-hydroxyhexadecanoyl-CoA) (EC 4.2.1.17, 4.2.1.74), encoded by UMNK88_4674 or UMNK88_2893.
- Octadecenoyl-CoA (n-C18:1CoA) => trans-Octadec-2-enoyl-CoA in the cytosol. Octadecenoyl coa cis trans isomerization, encoded by UMNK88_4674.
- Hexadecenoyl-CoA (n-C16:1CoA) => trans-Hexadec-2-enoyl-CoA in the cytosol. hexadecenoyl coa cis trans isomerization, encoded by UMNK88_4674.
- Tetradecenoyl-CoA (n-C14:1CoA) => trans-Tetradec-2-enoyl-CoA in the cytosol. tetradecenoyl coa cis trans isomerization, encoded by UMNK88_4674.
- 2 Acetyl-CoA <=> CoA + Acetoacetyl-CoA in the cytosol. acetyl-CoA C-acetyltransferase (EC 2.3.1.9), encoded by UMNK88_2773 or UMNK88_2894 or UMNK88_4673.
- NADH + Acetoacetyl-CoA + H+ <=> (S)-3-Hydroxybutanoyl-CoA + NAD+ in the cytosol. 3-hydroxyacyl-CoA dehydrogenase (acetoacetyl-CoA) (EC 1.1.1.35), encoded by UMNK88_4674 or UMNK88_2893.
- (S)-3-Hydroxybutanoyl-CoA + NAD+ => NADH + Acetoacetyl-CoA + H+ in the cytosol. 3 hydroxyacyl CoA dehydrogenase acetoacetyl CoA (EC 1.1.1.35), encoded by UMNK88_4674 or UMNK88_2893.
- Butanoyl-CoA + Acetyl-CoA <=> CoA + 3-Oxohexanoyl-CoA in the cytosol. acetyl-CoA C-acyltransferase (butanoyl-CoA) (r) (EC 2.3.1.16, 2.3.1.9), encoded by UMNK88_2894 or UMNK88_4673.
- NADH + 3-Oxohexanoyl-CoA + H+ <=> (S)-3-Hydroxyhexanoyl-CoA + NAD+ in the cytosol. 3-hydroxyacyl-CoA dehydrogenase (3-oxohexanoyl-CoA) (EC 1.1.1.211, 1.1.1.35), encoded by UMNK88_4674 or UMNK88_2893.
- NAD+ + (S)-3-Hydroxyhexanoyl-CoA => NADH + 3-Oxohexanoyl-CoA + H+ in the cytosol. 3 hydroxyacyl CoA dehydrogenase 3 oxohexanoyl CoA (EC 1.1.1.211, 1.1.1.35), encoded by UMNK88_4674 or UMNK88_2893.
- Acetyl-CoA + Hexanoyl-CoA (n-C6:0CoA) <=> CoA + 3-Oxooctanoyl-CoA in the cytosol. acetyl-CoA C-acyltransferase (hexanoyl-CoA) (r) (EC 2.3.1.9), encoded by UMNK88_2894 or UMNK88_4673.
- 3-Oxooctanoyl-CoA + NADH + H+ <=> NAD+ + (S)-3-Hydroxyoctanoyl-CoA in the cytosol. 3-hydroxyacyl-CoA dehydrogenase (3-oxooctanoyl-CoA) (EC 1.1.1.211, 1.1.1.35), encoded by UMNK88_4674 or UMNK88_2893.
- (S)-3-Hydroxyoctanoyl-CoA + NAD+ => 3-Oxooctanoyl-CoA + NADH + H+ in the cytosol. 3 hydroxyacyl CoA dehydrogenase 3 oxooctanoyl CoA (EC 1.1.1.211, 1.1.1.35), encoded by UMNK88_2893 or UMNK88_4674.
- Acetyl-CoA + Octanoyl-CoA (n-C8:0CoA) <=> CoA + 3-Oxodecanoyl-CoA in the cytosol. acetyl-CoA C-acyltransferase (octanoyl-CoA) (r) (EC 2.3.1.16, 2.3.1.9), encoded by UMNK88_2894 or UMNK88_4673.
- NADH + H+ + 3-Oxodecanoyl-CoA <=> (S)-3-Hydroxydecanoyl-CoA + NAD+ in the cytosol. 3-hydroxyacyl-CoA dehydrogenase (3-oxodecanoyl-CoA) (EC 1.1.1.211, 1.1.1.35), encoded by UMNK88_4674 or UMNK88_2893.
- (S)-3-Hydroxydecanoyl-CoA + NAD+ => NADH + H+ + 3-Oxodecanoyl-CoA in the cytosol. 3 hydroxyacyl CoA dehydrogenase 3 oxodecanoyl CoA (EC 1.1.1.211, 1.1.1.35), encoded by UMNK88_4674 or UMNK88_2893.
- Decanoyl-CoA (n-C10:0CoA) + Acetyl-CoA <=> CoA + 3-Oxododecanoyl-CoA in the cytosol. acetyl-CoA C-acyltransferase (decanoyl-CoA) (r) (EC 2.3.1.9), encoded by UMNK88_2894 or UMNK88_4673.
- NADH + 3-Oxododecanoyl-CoA + H+ <=> (S)-3-Hydroxydodecanoyl-CoA + NAD+ in the cytosol. 3-hydroxyacyl-CoA dehydrogenase (3-oxododecanoyl-CoA) (EC 1.1.1.211, 1.1.1.35), encoded by UMNK88_4674 or UMNK88_2893.
- (S)-3-Hydroxydodecanoyl-CoA + NAD+ => NADH + 3-Oxododecanoyl-CoA + H+ in the cytosol. 3 hydroxyacyl CoA dehydrogenase 3 oxododecanoyl CoA (EC 1.1.1.211, 1.1.1.35), encoded by UMNK88_4674 or UMNK88_2893.
- Dodecanoyl-CoA (n-C12:0CoA) + Acetyl-CoA <=> 3-Oxotetradecanoyl-CoA + CoA in the cytosol. acetyl-CoA C-acyltransferase (dodecanoyl-CoA) (r) (EC 2.3.1.16, 2.3.1.9), encoded by UMNK88_2894 or UMNK88_4673.
- NADH + 3-Oxotetradecanoyl-CoA + H+ <=> (S)-3-Hydroxytetradecanoyl-CoA + NAD+ in the cytosol. 3-hydroxyacyl-CoA dehydrogenase (3-oxotetradecanoyl-CoA) (EC 1.1.1.211, 1.1.1.35), encoded by UMNK88_4674 or UMNK88_2893.
- (S)-3-Hydroxytetradecanoyl-CoA + NAD+ => NADH + 3-Oxotetradecanoyl-CoA + H+ in the cytosol. 3 hydroxyacyl CoA dehydrogenase 3 oxotetradecanoyl CoA (EC 1.1.1.211, 1.1.1.35), encoded by UMNK88_4674 or UMNK88_2893.
- Acetyl-CoA + Tetradecanoyl-CoA (n-C14:0CoA) <=> CoA + 3-Oxohexadecanoyl-CoA in the cytosol. acetyl-CoA C-acyltransferase (tetradecanoyl-CoA) (r) (EC 2.3.1.155, 2.3.1.16, 2.3.1.9), encoded by UMNK88_2894 or UMNK88_4673.
- NADH + 3-Oxohexadecanoyl-CoA + H+ <=> (S)-3-Hydroxyhexadecanoyl-CoA + NAD+ in the cytosol. 3-hydroxyacyl-CoA dehydrogenase (3-oxohexadecanoyl-CoA) (EC 1.1.1.211, 1.1.1.35), encoded by UMNK88_4674 or UMNK88_2893.
- NAD+ + (S)-3-Hydroxyhexadecanoyl-CoA => NADH + H+ + 3-Oxohexadecanoyl-CoA in the cytosol. 3 hydroxyacyl CoA dehydrogenase 3 oxohexadecanoyl CoA (EC 1.1.1.211, 1.1.1.35), encoded by UMNK88_4674 or UMNK88_2893.
- CoA + 3-Oxooctadecanoyl-CoA <=> Palmitoyl-CoA (n-C16:0CoA) + Acetyl-CoA in the cytosol. acetyl-CoA acyltransferase (hexadecanoyl-CoA), (r), encoded by UMNK88_2894 or UMNK88_4673.
- Acetyl-CoA + ATP + Bicarbonate => Malonyl-CoA + ADP + H+ + Phosphate in the cytosol. acetyl-CoA carboxylase (EC 6.4.1.2), encoded by UMNK88_190 and UMNK88_2867 and UMNK88_4015 and UMNK88_4016.
- Malonyl-CoA + acyl carrier protein <=> CoA + Malonyl-[acyl-carrier protein] in the cytosol. Malonyl-CoA-ACP transacylase (EC 2.3.1.-, 2.3.1.0, 2.3.1.39), encoded by UMNK88_1364 and UMNK88_1362.
- Malonyl-[acyl-carrier protein] + H+ + Acetyl-ACP => Acetoacetyl-ACP + acyl carrier protein + CO2 in the cytosol. beta-ketoacyl-ACP synthase (EC 2.3.1.-, 2.3.1.179, 2.3.1.180), encoded by UMNK88_2876 or UMNK88_1365.
- acyl carrier protein + Acetyl-CoA <=> CoA + Acetyl-ACP in the cytosol. Acetyl-CoA ACP transacylase (EC 2.3.1.-, 2.3.1.179, 2.3.1.180), encoded by UMNK88_1364 and UMNK88_1361.
- Acetyl-CoA + Malonyl-[acyl-carrier protein] + H+ => Acetoacetyl-ACP + CoA + CO2 in the cytosol. beta-ketoacyl-ACP synthase (2) (EC 2.3.1.180), encoded by UMNK88_1361.
- Malonyl-[acyl-carrier protein] + H+ => CO2 + Acetyl-ACP in the cytosol. Malonyl-ACP decarboxylase (EC 2.3.1, 4.1.1.87), encoded by UMNK88_2876.
- NADH + 3-Oxooctadecanoyl-CoA + H+ <=> (S)-3-Hydroxyoctadecanoyl-CoA + NAD+ in the cytosol. 3-hydroxyacyl-CoA dehydrogenase (3-oxooctadecanoyl-CoA), peroxisomal (EC 1.1.1.35), encoded by UMNK88_4674 or UMNK88_2893.
- (S)-3-Hydroxyoctadecanoyl-CoA + NAD+ => NADH + 3-Oxooctadecanoyl-CoA + H+ in the cytosol. 3 hydroxyacyl CoA dehydrogenase 3 oxooctadecanoyl CoA (EC 1.1.1.35), encoded by UMNK88_4674 or UMNK88_2893.